Ubiquinone and other terpenoid-quinone biosynthesis in Eggerthella lenta
Subsystem of 84112.3 (emmamglass/PATHGENN), a genome-scale metabolic model of Eggerthella lenta. It holds 22 reactions and 21 genes.
The model file names no subsystems; reactions are grouped by the subsystem or pathway that their identifiers have in BiGG, VMH, KEGG or MetaCyc, so a group may be only a fragment of its pathway.
Identifiers like tna:CTN_1319 are KEGG genes, often of other species, which seem to stand in for this genome's matching genes.

1. Tyrosine Transaminase, EC 2.6.1.1, 2.6.1.5, 2.6.1.57
   L-Tyrosine + 2-Oxoglutarate ⇌ p-hydroxyphenylpyruvate + L-Glutamate  (cytosol)
   Genes: tna:CTN_1319 or ele:Elen_0186 or ele:Elen_1080

2. Menf, EC 5.4.4.2, 5.4.99.6
   Chorismate ⇌ Isochorismate  (cytosol)
   Genes: ele:Elen_2977

3. Sephchc Synthase, EC 2.2.1.9
   2-Oxoglutarate + H+ + Isochorismate → CO2 + 2-Succinyl-5-enolpyruvyl-6-hydroxy-3-cyclohexene-1-carboxylate  (cytosol)
   Genes: ele:Elen_2976

4. 5-Enolpyruvoyl-6-Hydroxy-2-Succinylcyclohex-3-Ene-1-Carboxylate Pyruvate-Lyase [(1R,6R)-6-Hydroxy-2-Succinylcyclohexa-2,4-Diene-1-Carboxylate-Forming], EC 4.2.99.20
   2-Succinyl-5-enolpyruvyl-6-hydroxy-3-cyclohexene-1-carboxylate → Pyruvate + SHCHC  (cytosol)
   Genes: ele:Elen_2975

5. (1R,6R)-6-hydroxy-2-succinylcyclohexa-2,4-diene-1-carboxylate hydrolyase (2-succinylbenzoate-forming), EC 4.2.1.113
   SHCHC → Succinylbenzoate + H2O  (cytosol)
   Genes: ele:Elen_2971

6. 4-Hydroxybenzoyl-CoA hydrolase, EC 3.1.2.23
   4-Hydroxybenzoyl-CoA + H2O → 4-Hydroxybenzoate + CoA + H+  (cytosol)
   Genes: ceb:B0D95_01235

7. R08774, EC 2.1.1.201
   2-Polyprenyl-6-methoxy-1,4-benzoquinone + S-Adenosyl-L-methionine ⇌ 2-Polyprenyl-3-methyl-6-methoxy-1,4-benzoquinone + S-Adenosyl-homocysteine + H+  (cytosol)
   Genes: sci:B446_27655 or nod:FOH10_00245 or ele:Elen_2836

8. S-Adenosyl-L-Methione:Demethylmenaquinone Methyltransferase, EC 2.1.1.163
   S-Adenosyl-L-methionine + 2dmmq7 ⇌ S-Adenosyl-homocysteine + H+ + mql7  (cytosol)
   Genes: sci:B446_27655 or nod:FOH10_00245 or ele:Elen_2836

9. S-adenosyl-L-methione:demethylmenaquinol methyltransferase, EC 2.1.1.163
   Demethylmenaquinol + S-Adenosyl-L-methionine ⇌ S-Adenosyl-homocysteine + H+ + Menaquinol  (cytosol)
   Genes: sci:B446_27655 or nod:FOH10_00245 or ele:Elen_2836

10. R05614, EC 2.1.1.64
   2-Octaprenyl-3-methyl-5-hydroxy-6-methoxy-1,4-benzoquinone + S-Adenosyl-L-methionine ⇌ Ubiquinone-8 + S-Adenosyl-homocysteine + 3 H+  (cytosol)
   Genes: deh:cbdbA631

11. S-Adenosyl-L-Methionine:3-(All-Trans-Octaprenyl)Benzene-1,2-Diol 2-O-Methyltransferase, EC 2.1.1.222
   2-Octaprenyl-6-hydroxyphenol + S-Adenosyl-L-methionine ⇌ 2-Octaprenyl-6-methoxyphenol + S-Adenosyl-homocysteine + H+  (cytosol)
   Genes: deh:cbdbA631

12. S-Adenosyl-L-Methionine:3-Polyprenylcatechol 1-O-Methyltransferase;, EC 2.1.1.-, 2.1.1.222
   3-Polyprenylcatechol + S-Adenosyl-L-methionine ⇌ 2-Polyprenyl-6-methoxyphenol + S-Adenosyl-homocysteine + H+  (cytosol)
   Genes: deh:cbdbA631

13. R08781, EC 2.1.1.114, 2.1.1.64
   2-Polyprenyl-3-methyl-5-hydroxy-6-methoxy-1,4-benzoquinone + S-Adenosyl-L-methionine ⇌ S-Adenosyl-homocysteine + Q  (cytosol)
   Genes: deh:cbdbA631

14. Nadh:Menaquinone Oxidoreductase, EC 1.6.5.2
   NADH + H+ + mql7 ⇌ NAD + Menaquinol  (cytosol)
   Genes: dwd:DSCW_49790 or spdr:G6053_23755 or ele:Elen_0321 or bbp:BBPR_1114

15. rxn03397_c, EC 2.1.1.201
   2-Octaprenyl-6-methoxy-1,4-benzoquinone + S-Adenosyl-L-methionine → 2-Octaprenyl-3-methyl-6-methoxy-1,4-benzoquinone + S-Adenosyl-homocysteine + H+  (cytosol)
   Genes: sci:B446_27655 or nod:FOH10_00245 or ele:Elen_2836

16. R07502, EC 5.5.1.24
   2,3-Dimethyl-5-phytylquinol → gamma-Tocopherol  (cytosol)
   Genes: csh:Closa_1049

17. R07503
   2-Methyl-6-phytylquinol → delta-Tocopherol  (cytosol)
   Genes: csh:Closa_1049

18. chorismate pyruvate-lyase (4-hydroxybenzoate-forming), EC 4.1.3.40
   Chorismate → Pyruvate + 4-Hydroxybenzoate  (cytosol)
   Genes: cbac:JI75_04380

19. Naphthoate Synthase, EC 4.1.3.36
   Succinylbenzoyl-CoA + H+ ⇌ H2O + 1,4-Dihydroxy-2-naphthoyl-CoA  (cytosol)
   Genes: ele:Elen_2972

20. 1,4-dihydroxy-2-naphthoyl-CoA hydrolase, EC 3.1.2.28
   1,4-Dihydroxy-2-naphthoyl-CoA + H2O → CoA + H+ + 1-4-Dihydroxy-2-naphthoate  (cytosol)
   Genes: ele:Elen_0736

21. rxn04673, EC 2.5.1.-
   1-4-Dihydroxy-2-naphthoate + Phytyl diphosphate → Demethylphylloquinone + CO2 + PPi + 2 H+  (cytosol)
   Genes: ele:Elen_1594

22. rxn04674, EC 2.1.1.163
   S-Adenosyl-L-methionine + Demethylphylloquinone → Vitamin K1 + S-Adenosyl-homocysteine + H+  (cytosol)
   Genes: sci:B446_27655 or nod:FOH10_00245 or ele:Elen_2836